One subsystem of 1122921.3 (emmamglass/ProbioticsAndWomensHealth), a genome-scale metabolic model of Paenibacillus massiliensis 2301065 = DSM 16942: 7 reactions and 32 genes.
The model file names no subsystems; reactions are grouped by the subsystem or pathway that their identifiers have in BiGG, VMH, KEGG or MetaCyc, so a group may be only a fragment of its pathway.
Gene identifiers with a prefix, such as bmv:BMASAVP1_A0778, appear to be sequence matches in KEGG and can belong to other species.

1. Hexokinase, EC 2.7.1.1, 2.7.1.2
   ATP + D-Glucose ⇌ ADP + H+ + D-glucose-6-phosphate  (cytosol)
   Genes: bmv:BMASAVP1_A0778 or tsh:Tsac_0634 or bstg:WT74_04680 or aon:DEH84_11885 or pspu:NA29_22435 or sulc:CVO_04180 or ntr:B0W44_08980 or ppoy:RE92_10805 or ppol:X809_01540 or masw:AM586_23275 or pbj:VN24_04370 or chy:CHY_0270

2. Dttp:Alpha-D-Glucose-1-Phosphate Thymidylyltransferase, EC 2.7.7.24
   Glucose-1-phosphate + TTP ⇌ dTDPglucose + PPi  (cytosol)
   Genes: ttr:Tter_1304 or ppo:PPM_4499 or paih:ASL14_17700 or pdh:B9T62_31365 or xyl:ET495_09035

3. Dtdp-Glucose 4,6-Dehydratase, EC 4.2.1.46
   dTDPglucose → H2O + dTDP-4-oxo-6-deoxy-D-glucose  (cytosol)
   Genes: pkb:B4V02_02645

4. dTDP-4-dehydro-6-deoxy-D-glucose 3,5-epimerase, EC 5.1.3.13
   dTDP-4-oxo-6-deoxy-D-glucose ⇌ dTDP-4-oxo-L-rhamnose  (cytosol)
   Genes: ppm:PPSC2_22670

5. Dtdp-4-Dehydrorhamnose Reductase, EC 1.1.1.133
   dTDP-4-oxo-L-rhamnose + NADPH + H+ ⇌ dTDP-rhamnose + NADP  (cytosol)
   Genes: ppm:PPSC2_20120 or pkb:B4V02_02650

6. Myo-Inositol-1(Or 4)-Monophosphatase, EC 3.1.3.25
   Inositol 3-phosphate + H2O → Phosphate + L-Inositol  (cytosol)
   Genes: pxl:BS614_07040 or eat:EAT1b_2794

7. myo-Inositol:NAD+ 2-oxidoreductase, EC 1.1.1.18
   L-Inositol + NAD ⇌ 2-Inosose + NADH + H+  (cytosol)
   Genes: lros:LROSL1_0255 or gtn:GTNG_1811 or str:Sterm_4008 or strt:A8713_26110 or far:ABE41_017515 or paee:R70331_01075 or agv:OJF2_43990 or now:GBF35_27045 or lao:AOX59_17155

Subsystem: Streptomycin biosynthesis